One subsystem of iEco1301_UTI89 (cslavenc/allofbiologyateth), a genome-scale metabolic model of an organism or community that the file does not name: 59 reactions and 34 genes.

1. enterobacterial common antigen (x4) core oligosaccharide lipid A transport (periplasm to extracellular)
   (enterobacterial common antigen)x4 core oligosaccharide lipid A [periplasm] -> (enterobacterial common antigen)x4 core oligosaccharide lipid A [extracellular]
   Genes: NONE

2. enterobacterial common antigen transferase (flippase, cytoplasm to periplasm)
   Undecaprenyl-diphospho N-acetylglucosamine-N-acetylmannosaminuronate-N-acetamido-4,6-dideoxy-D-galactose [cytosol] -> Undecaprenyl-diphospho N-acetylglucosamine-N-acetylmannosaminuronate-N-acetamido-4,6-dideoxy-D-galactose [periplasm]
   Genes: UTI89_C4391

3. enterobacterial common antigen polymerase (periplasm)
   2 Undecaprenyl-diphospho N-acetylglucosamine-N-acetylmannosaminuronate-N-acetamido-4,6-dideoxy-D-galactose -> (enterobacterial common antigen)x2 undecaprenyl-diphosphate + H+ + Undecaprenyl diphosphate  (periplasm)
   Genes: UTI89_C4383 and UTI89_C4393

4. enterobacterial common antigen polymerase (periplasm)
   (enterobacterial common antigen)x2 undecaprenyl-diphosphate + Undecaprenyl-diphospho N-acetylglucosamine-N-acetylmannosaminuronate-N-acetamido-4,6-dideoxy-D-galactose -> H+ + (enterobacterial common antigen)x3 undecaprenyl-diphosphate + Undecaprenyl diphosphate  (periplasm)
   Genes: UTI89_C4383 and UTI89_C4393

5. enterobacterial common antigen polymerase (periplasm)
   Undecaprenyl-diphospho N-acetylglucosamine-N-acetylmannosaminuronate-N-acetamido-4,6-dideoxy-D-galactose + (enterobacterial common antigen)x3 undecaprenyl-diphosphate -> H+ + (enterobacterial common antigen)x4 undecaprenyl-diphosphate + Undecaprenyl diphosphate  (periplasm)
   Genes: UTI89_C4383 and UTI89_C4393

6. 3-deoxy -D-manno-octulosonic -acid 8-phosphate synthase, EC 4.1.2.16
   D-Arabinose 5-phosphate + H2O + Phosphoenolpyruvate -> Phosphate + 3-Deoxy-D-manno-octulosonate 8-phosphate  (cytosol)
   Genes: UTI89_C1420

7. 3-deoxy-manno-octulosonate-8-phosphatase, EC 3.1.3.45
   3-Deoxy-D-manno-octulosonate 8-phosphate + H2O -> Phosphate + 3-Deoxy-D-manno-2-octulosonate  (cytosol)
   Genes: UTI89_C3668

8. 3-deoxy-manno-octulosonate cytidylyltransferase, EC 2.7.7.38
   3-Deoxy-D-manno-2-octulosonate + CTP -> CMP-3-deoxy-D-manno-octulosonate + Diphosphate  (cytosol)
   Genes: UTI89_C0997

9. 3-deoxy-D-manno-octulosonic acid transferase
   CMP-3-deoxy-D-manno-octulosonate + 2,3,2'3'-Tetrakis(beta-hydroxymyristoyl)-D-glucosaminyl-1,6-beta-D-glucosamine 1,4'-bisphosphate -> H+ + CMP + KDO-lipid IV(A)  (cytosol)
   Genes: UTI89_C4215

10. 3-deoxy-D-manno-octulosonic acid transferase
   CMP-3-deoxy-D-manno-octulosonate + KDO-lipid IV(A) -> H+ + KDO(2)-lipid IV(A) + CMP  (cytosol)
   Genes: UTI89_C4215

11. Endotoxin Synthesis (lauroyl transferase)
   Dodecanoyl-ACP (n-C12:0ACP) + KDO(2)-lipid IV(A) -> acyl carrier protein + KDO(2)-lipid IV(A) with laurate  (cytosol)
   Genes: UTI89_C1187

12. UDP-N-acetylglucosamine acyltransferase, EC 2.3.1.129
   UDP-N-acetyl-D-glucosamine + (R)-3-Hydroxytetradecanoyl-[acyl-carrier protein] <-> acyl carrier protein + UDP-3-O-(3-hydroxytetradecanoyl)-N-acetylglucosamine  (cytosol)
   Genes: UTI89_C0196 and UTI89_C1229

13. UDP-3-O-acetylglucosamine deacetylase
   H2O + UDP-3-O-(3-hydroxytetradecanoyl)-N-acetylglucosamine -> UDP-3-O-(3-hydroxytetradecanoyl)-D-glucosamine + Acetate  (cytosol)
   Genes: UTI89_C0105

14. UDP-3-O-(3-hydroxymyristoyl)glucosamine acyltransferase
   UDP-3-O-(3-hydroxytetradecanoyl)-D-glucosamine + (R)-3-Hydroxytetradecanoyl-[acyl-carrier protein] -> UDP-2,3-bis(3-hydroxytetradecanoyl)glucosamine + H+ + acyl carrier protein  (cytosol)
   Genes: UTI89_C0194

15. Lipid A disaccaride synthase, EC 2.4.1.182
   UDP-2,3-bis(3-hydroxytetradecanoyl)glucosamine + 2,3-Bis(3-hydroxytetradecanoyl)-beta-D-glucosaminyl 1-phosphate -> Lipid A Disaccharide + H+ + UDP  (cytosol)
   Genes: UTI89_C0197

16. Tetraacyldisaccharide 4'kinase, EC 2.7.1.130
   ATP + Lipid A Disaccharide -> 2,3,2'3'-Tetrakis(beta-hydroxymyristoyl)-D-glucosaminyl-1,6-beta-D-glucosamine 1,4'-bisphosphate + H+ + ADP  (cytosol)
   Genes: UTI89_C0994

17. UDP-sugar hydrolase
   UDP-2,3-bis(3-hydroxytetradecanoyl)glucosamine + H2O -> 2 H+ + 2,3-Bis(3-hydroxytetradecanoyl)-beta-D-glucosaminyl 1-phosphate + UMP  (cytosol)
   Genes: UTI89_C0555

18. Endotoxin Synthesis (myristoyl transferase)
   KDO(2)-lipid IV(A) with laurate + Myristoyl-ACP (n-C14:0ACP) -> acyl carrier protein + KDO(2)-lipid (A)  (cytosol)
   Genes: UTI89_C2079

19. heptosyltransferase I (LPS core synthesis)
   ADP-L-glycero-D-manno-heptose + KDO(2)-lipid (A) -> H+ + ADP + heptosyl-kdo2-lipidA  (cytosol)
   Genes: UTI89_C4204

20. heptosyltransferase II (LPS core synthesis)
   heptosyl-kdo2-lipidA + ADP-L-glycero-D-manno-heptose -> H+ + ADP + heptosyl-heptosyl-kdo2-lipidA  (cytosol)
   Genes: UTI89_C4203

21. LPS heptose kinase I (LPS core synthesis)
   ATP + heptosyl-heptosyl-kdo2-lipidA -> H+ + ADP + phospho-heptosyl-heptosyl-kdo2-lipidA  (cytosol)
   Genes: UTI89_C4212

22. heptosyltransferase III (LPS core synthesis)
   ADP-L-glycero-D-manno-heptose + phospho-heptosyl-heptosyl-kdo2-lipidA -> heptosyl-phospho-heptosyl-heptosyl-kdo2-lipidA + H+ + ADP  (cytosol)
   Genes: UTI89_C4214

23. LPS heptose kinase II (LPS core synthesis)
   ATP + heptosyl-phospho-heptosyl-heptosyl-kdo2-lipidA -> phospho-heptosyl-phospho-heptosyl-heptosyl-kdo2-lipidA + H+ + ADP  (cytosol)
   Genes: NONE

24. 3-deoxy-D-manno-octulosonic acid transferase III (LPS core biosynthesis)
   CMP-3-deoxy-D-manno-octulosonate + phospho-heptosyl-phospho-heptosyl-heptosyl-kdo2-lipidA -> kdo-phospho-heptosyl-phospho-heptosyl-heptosyl-kdo2-lipidA + H+ + CMP  (cytosol)
   Genes: NONE

25. rhamnosyltransferase I (LPS core biosynthesis)
   dTDP-L-rhamnose + kdo-phospho-heptosyl-phospho-heptosyl-heptosyl-kdo2-lipidA -> inner core oligosaccharide lipid A (E coli) + H+ + dTDP  (cytosol)
   Genes: NONE

26. glucosyltransferase I (LPS core synthesis)
   inner core oligosaccharide lipid A (E coli) + UDPglucose -> glucosyl-inner core oligosaccharide lipid A + H+ + UDP  (cytosol)
   Genes: UTI89_C4213

27. galactosyltransferase I (LPS core synthesis)
   glucosyl-inner core oligosaccharide lipid A + UDPglucose -> galactosyl-glucosyl-inner core oligosaccharide lipid A + H+ + UDP  (cytosol)
   Genes: NONE

28. glucosyltransferase II (LPS core synthesis)
   galactosyl-glucosyl-inner core oligosaccharide lipid A + UDPglucose -> glucosyl-galactosyl-glucosyl-inner core oligosaccharide lipid A + H+ + UDP  (cytosol)
   Genes: NONE

29. glucosyltransferase III (LPS core synthesis)
   glucosyl-galactosyl-glucosyl-inner core oligosaccharide lipid A + UDPglucose -> H+ + glucosyl-glucosyl-galactosyl-glucosyl-inner core oligosaccharide lipid A + UDP  (cytosol)
   Genes: NONE

30. heptosyltransferase IV (LPS core synthesis)
   ADP-L-glycero-D-manno-heptose + glucosyl-glucosyl-galactosyl-glucosyl-inner core oligosaccharide lipid A -> core oligosaccharide lipid A + H+ + ADP  (cytosol)
   Genes: NONE

31. core oligosaccharide lipid A transport via ABC system (periplasm)
   ATP [cytosol] + core oligosaccharide lipid A [cytosol] + H2O [cytosol] -> H+ [cytosol] + core oligosaccharide lipid A [periplasm] + ADP [cytosol] + Phosphate [cytosol]
   Genes: UTI89_C0993

32. core oligosaccharide lipid A transport via vector (periplasm to extracellular)
   core oligosaccharide lipid A [periplasm] -> core oligosaccharide lipid A [extracellular]
   Genes: NONE

33. core oligosaccharide lipid A:hexadecanoate transferase (n-C16:0) (extracellular membrane)
   core oligosaccharide lipid A + Hexadecanoate (n-C16:0) + H+ -> H2O + hepta-acylated core oligosaccharide lipid A (E. coli)  (extracellular)
   Genes: UTI89_C0630

34. 4-amino-4-deoxy-L-arabinotransferase (LPS lipid A modification, periplasmic face of membrane))
   undecaprenyl phosphate-4-amino-4-deoxy-L-arabinose + core oligosaccharide lipid A -> 4-Amino-4-deoxy-L-arabinose modified core oligosaccharide lipid A + Undecaprenyl phosphate  (periplasm)
   Genes: UTI89_C2570

35. arabinose modified core oligosaccharide lipid A transport via vector (periplasm to extracellular)
   4-Amino-4-deoxy-L-arabinose modified core oligosaccharide lipid A [periplasm] -> 4-Amino-4-deoxy-L-arabinose modified core oligosaccharide lipid A [extracellular]
   Genes: NONE

36. undecaprenyl phosphate transport (cytoplasm to periplasm)
   Undecaprenyl phosphate [periplasm] -> Undecaprenyl phosphate [cytosol]
   Genes: NONE

37. undecaprenyl phosphate-L-Ara4FN transferase
   uridine 5''-diphospho-{beta}-4-deoxy-4-formamido-L-arabinose + Undecaprenyl phosphate -> undecaprenyl phosphate-4-amino-4-formyl-L-arabinose + UDP  (cytosol)
   Genes: UTI89_C2566

38. undecaprenyl phosphate-L-Ara4FN formylase
   H2O + undecaprenyl phosphate-4-amino-4-formyl-L-arabinose -> Formate + undecaprenyl phosphate-4-amino-4-deoxy-L-arabinose  (cytosol)
   Genes: NONE

39. transport (cytoplasm to periplasm)
   undecaprenyl phosphate-4-amino-4-deoxy-L-arabinose [cytosol] -> undecaprenyl phosphate-4-amino-4-deoxy-L-arabinose [periplasm]
   Genes: NONE

40. lipid A transport via ABC system (periplasm)
   ATP [cytosol] + KDO(2)-lipid (A) [cytosol] + H2O [cytosol] -> H+ [cytosol] + Phosphate [cytosol] + KDO(2)-lipid (A) [periplasm] + ADP [cytosol]
   Genes: UTI89_C0993

41. lipid A transport via vector (periplasm to extracellular)
   KDO(2)-lipid (A) [periplasm] -> KDO(2)-lipid (A) [extracellular]
   Genes: NONE

42. Lipid A:hexadecanoate transferase (n-C16:0) (extracellular membrane)
   KDO(2)-lipid (A) + Hexadecanoate (n-C16:0) + H+ -> H2O + hepta-acylated KDO(2)-lipid (A)  (extracellular)
   Genes: UTI89_C0630

43. phosphoethanolamine transferase (c-C16:1)
   phosphatidylethanolamine (dihexadec-9enoyl, n-C16:1) + KDO(2)-lipid (A) -> phosphoethanolamine KDO(2)-lipid (A) + 1,2-Diacyl-sn-glycerol (dihexadec-9-enoyl, n-C16:1)  (periplasm)
   Genes: UTI89_C4124

44. phosphoethanolamine lipid A transport via vector (periplasm to extracellular)
   phosphoethanolamine KDO(2)-lipid (A) [periplasm] -> phosphoethanolamine KDO(2)-lipid (A) [extracellular]
   Genes: NONE

45. phosphoethanolamine transferase (c-C16:1)
   phosphatidylethanolamine (dioctadec-11-enoyl, n-C18:1) + KDO(2)-lipid (A) -> phosphoethanolamine KDO(2)-lipid (A) + 1,2-Diacyl-sn-glycerol (dioctadec-11-enoyl, n-C18:1)  (periplasm)
   Genes: UTI89_C4124

46. Endotoxin Synthesis (palmitoleoyl ACP)
   KDO(2)-lipid IV(A) + cis-hexadec-9-enoyl-[acyl-carrier protein] (n-C16:1) -> KDO(2)-lipid IV(A) with palmitoleoyl + acyl carrier protein  (cytosol)
   Genes: UTI89_C2747

47. Endotoxin Synthesis (myristoyl transferase)
   KDO(2)-lipid IV(A) with palmitoleoyl + Myristoyl-ACP (n-C14:0ACP) -> acyl carrier protein + cold adapted KDO(2)-lipid (A)  (cytosol)
   Genes: UTI89_C2079

48. lipid (cold) A transport via ABC system (periplasm)
   ATP [cytosol] + cold adapted KDO(2)-lipid (A) [cytosol] + H2O [cytosol] -> H+ [cytosol] + Phosphate [cytosol] + ADP [cytosol] + cold adapted KDO(2)-lipid (A) [periplasm]
   Genes: UTI89_C0993

49. cold lipid A transport via vector (periplasm to extracellular)
   cold adapted KDO(2)-lipid (A) [periplasm] -> cold adapted KDO(2)-lipid (A) [extracellular]
   Genes: NONE

50. O16 antigen (x4) core oligosaccharide lipid A transport (periplasm to extracellular)
   (O16 antigen)x4 core oligosaccharide lipid A [periplasm] -> (O16 antigen)x4 core oligosaccharide lipid A [extracellular]
   Genes: NONE

51. glucosyltransferase II (LPS O16 antigen biosynthesis)
   UDPglucose + galactofuranosyl-glucosyl-O-acetyl-rhamanosyl-N-acetylglucosamyl-undecaprenyl diphosphate -> O16 antigen undecaprenyl diphosphate + H+ + UDP  (cytosol)
   Genes: NONE

52. sedoheptulose 7-phosphate isomerase
   Sedoheptulose 7-phosphate -> D-Glycero-D-manno-heptose 7-phosphate  (cytosol)
   Genes: UTI89_C0262

53. D-glycero-D-manno-heptose 7-phosphate kinase
   ATP + D-Glycero-D-manno-heptose 7-phosphate -> H+ + ADP + D-Glycero-D-manno-heptose 1,7-bisphosphate  (cytosol)
   Genes: UTI89_C3524

54. D-glycero-D-manno-heptose 1,7-bisphosphate phosphatase
   H2O + D-Glycero-D-manno-heptose 1,7-bisphosphate -> Phosphate + D-Glycero-D-manno-heptose 1-phosphate  (cytosol)
   Genes: UTI89_C0216

55. D-glycero-D-manno-hepose 1-phosphate adenyltransferase
   ATP + D-Glycero-D-manno-heptose 1-phosphate + H+ -> Diphosphate + ADP-D-glycero-D-manno-heptose  (cytosol)
   Genes: UTI89_C3524

56. ADP-D-glycero-D-manno-heptose epimerase, EC 5.1.3.20
   ADP-D-glycero-D-manno-heptose -> ADP-L-glycero-D-manno-heptose  (cytosol)
   Genes: UTI89_C4202

57. UDP-glucuronate C-4'' decarboxylase
   UDP-D-glucuronate + Nicotinamide adenine dinucleotide -> CO2 + UDP-4-keto-pyranose + Nicotinamide adenine dinucleotide - reduced  (cytosol)
   Genes: UTI89_C2567

58. UDP-4''-ketopentose:UDP-4-amino-4-deoxy-L-arabinose aminotransferase
   UDP-4-keto-pyranose + L-Glutamate <-> uridine 5''-diphospho-{beta}-4-deoxy-4-amino-L-arabinose + 2-Oxoglutarate  (cytosol)
   Genes: UTI89_C2565

59. UDP-L-Ara4N formyltransferase
   10-Formyltetrahydrofolate + uridine 5''-diphospho-{beta}-4-deoxy-4-amino-L-arabinose -> uridine 5''-diphospho-{beta}-4-deoxy-4-formamido-L-arabinose + H+ + 5,6,7,8-Tetrahydrofolate  (cytosol)
   Genes: UTI89_C2567

Genes: NONE, UTI89_C4202, UTI89_C0993, UTI89_C4383, UTI89_C4393, UTI89_C4391, UTI89_C1187, UTI89_C2079, UTI89_C2747, UTI89_C4213, UTI89_C3524, UTI89_C0216, UTI89_C4212, UTI89_C4204, UTI89_C4203, UTI89_C4214, UTI89_C0997, UTI89_C3668, UTI89_C1420, UTI89_C2570, UTI89_C0630, UTI89_C0197, UTI89_C4215, UTI89_C4124, UTI89_C0262, UTI89_C0994, UTI89_C0194, UTI89_C0196, UTI89_C1229, UTI89_C2567, UTI89_C2565, UTI89_C0105, UTI89_C2566, UTI89_C0555

Subsystem: Lipopolysaccharide Biosynthesis / Recycling